One subsystem of Gut microbiome atlas model msp_0055, a genome-scale metabolic model of Firmicutes bacterium CAG:65 / [Clostridium] sp. 2789STDY5608883 (metagenomic species pangenome msp_0055): 16 reactions.
The model file names no subsystems; reactions are grouped by the subsystem or pathway that their identifiers have in BiGG, VMH, KEGG or MetaCyc, so a group may be only a fragment of its pathway.

- 2 NAD + CoA + Mevalonic acid ⇌ 2 NADH + 2 H+ + HMG-CoA in the cytosol. (R)-Mevalonate:NAD+ oxidoreductase (CoA-acetylating) (EC 1.1.1.88), no gene assigned.
- ATP + 5-phosphomevalonate ⇌ ADP + 5-diphosphomevalonate in the cytosol. ATP:(R)-5-phosphomevalonate phosphotransferase (EC 2.7.4.2), no gene assigned.
- ATP + 5-diphosphomevalonate → ADP + Phosphate + CO2 + Isopentenyldiphosphate in the cytosol. ATP:(R)-5-diphosphomevalonate carboxy-lyase (dehydrating) (EC 4.1.1.33), no gene assigned.
- Isopentenyldiphosphate ⇌ DMAPP in the cytosol. Isopentenyl-diphosphate delta3-delta2-isomerase (EC 5.3.3.2), no gene assigned.
- Isopentenyldiphosphate + DMAPP → PPi + Geranyldiphosphate in the cytosol. Dimethylallyl-diphosphate:isopentenyl-diphosphate (EC 2.5.1.1, 2.5.1.10, 2.5.1.29), no gene assigned.
- Isopentenyldiphosphate + Geranyldiphosphate → PPi + Farnesyldiphosphate in the cytosol. Geranyl-diphosphate:isopentenyl-diphosphate geranyltrans-transferase (EC 2.5.1.1, 2.5.1.10, 2.5.1.29), no gene assigned.
- Isopentenyldiphosphate + Farnesyldiphosphate → PPi + Geranylgeranyl diphosphate in the cytosol. trans,trans-Farnesyl-diphosphate:isopentenyl-diphosphate (EC 2.5.1.29), no gene assigned.
- 3 Isopentenyldiphosphate + Farnesyldiphosphate → 3 PPi + all-trans-Hexaprenyl diphosphate in the cytosol. Hexaprenyl-pyrophosphate-synthase (EC 2.5.1.83), no gene assigned.
- 7 Isopentenyldiphosphate + trans,trans,cis-Geranylgeranyl diphosphate → 7 PPi + Bactoprenyl diphosphate in the cytosol. di-trans,poly-cis-Decaprenyl-diphosphate:isopentenyl-diphosphate (EC 2.5.1.31), no gene assigned.
- CTP + 2-C-methyl-D-erythritol4-phosphate ⇌ PPi + 4--cytidine5-diphospho-2-C-methyl-D-erythritol in the cytosol. CTP: 2-C-Methyl-D-erythritol 4-phosphate cytidylyltransferase (EC 2.7.7.60), no gene assigned.
- ATP + 4--cytidine5-diphospho-2-C-methyl-D-erythritol ⇌ ADP + 2-phospho-4--cytidine5-diphospho-2-C-methyl-D-erythritol in the cytosol. ATP: 4-(Cytidine 5'-diphospho)-2-C-methyl-D-erythritol (EC 2.7.1.148), no gene assigned.
- CMP + 2-C-methyl-D-erythritol2-4-cyclodiphosphate → 2-phospho-4--cytidine5-diphospho-2-C-methyl-D-erythritol in the cytosol. 2-Phospho-4-(cytidine 5'-diphospho)-2-C-methyl-D-erythritol (EC 4.6.1.12), no gene assigned.
- NADP + 2-C-methyl-D-erythritol4-phosphate ⇌ NADPH + H+ + 1-deoxy-D-xylulose5-phosphate in the cytosol. 1-Deoxy-D-xylulose-5-phosphate isomeroreductase (EC 1.1.1.267), no gene assigned.
- 2-C-methyl-D-erythritol2-4-cyclodiphosphate + 2 Reducedferredoxin ⇌ H2O + 1-Hydroxy-2-methyl-2-butenyl 4-diphosphate + 2 Oxidizedferredoxin in the cytosol. (E)-4-hydroxy-3-methylbut-2-en-1-yl-diphosphate:oxidized ferredoxinoxidoreductase (hydrating) (EC 1.17.7.1), no gene assigned.
- NADPH + H+ + 1-Hydroxy-2-methyl-2-butenyl 4-diphosphate → H2O + NADP + Isopentenyldiphosphate in the cytosol. isopentenyl-diphosphate:NAD(P)+ oxidoreductase (EC 1.17.1.2), no gene assigned.
- NADH + H+ + 1-Hydroxy-2-methyl-2-butenyl 4-diphosphate → H2O + NAD + DMAPP in the cytosol. 1-hydroxy-2-methyl-2-(E)-butenyl 4-diphosphate reductase (dmpp) (EC 1.17.1.2), no gene assigned.

Subsystem: Terpenoid backbone biosynthesis